Propanoate metabolism in Pseudomonas aeruginosa UCBPP-PA14
Subsystem of Pseudomonas aeruginosa UCBPP-PA14 MUC5B (ccomee/python-file), a genome-scale metabolic model of Pseudomonas aeruginosa UCBPP-PA14. It holds 6 reactions and 12 genes.

- ATP + CoA + Succinate -> ADP + Phosphate + Succinyl-CoA in the cytosol. Succinyl-CoA synthetase (ADP-forming) (EC 6.2.1.4, 6.2.1.5), encoded by sucC and sucD.
- ATP + Acetyl-CoA + H2CO3 -> ADP + Phosphate + H+ + Malonyl-CoA in the cytosol. Acetyl-CoA carboxylase (EC 6.4.1.2), encoded by accA and accB and accC and accD.
- ATP + Propionate -> PPi + Propionyladenylate in the cytosol. Propanoate:CoA ligase (AMP-forming) (EC 6.2.1.1, 6.2.1.17), encoded by acsB or acsA or acsL or PA14_31500.
- CoA + Propionyladenylate -> AMP + Propionyl-CoA in the cytosol. Propinol adenylate:CoA ligase (AMP-forming) (EC 6.2.1.1, 6.2.1.17), encoded by acsB or acsA or acsL or PA14_31500.
- Phosphate + Propionyl-CoA -> CoA + Propionyl phosphate in the cytosol. Phosphate acetyltransferase (EC 2.3.1.8), encoded by pta. LJD 2/3/20 - opened reaction bounds
- ADP + Propionyl phosphate -> ATP + H+ + Propionate in the cytosol. Propionate kinase (EC 2.7.2.1, 2.7.2.15), encoded by ackA. LJD 2/3/20 - opened reaction bounds. No KEGG PA14 evidence for 2.7.2.15 but is evidence for 2.7.2.1

Genes: acsB, acsA, acsL, PA14_31500, sucC, sucD, accA, accB, accC, accD, pta, ackA